A KEGG organism pathway
Organism: Thermosynechococcus vestitus (Prokaryotes > Bacteria > Cyanobacteriota > Thermosynechococcus) (part 5 of 6)
Derived from the reference map by orthology, which does not show that the pathway is active here.

Further reactions:
- Hexadecanoic acid <=> Palmitoyl-CoA. ATP + Hexadecanoic acid + CoA <=> AMP + Palmitoyl-CoA + Diphosphate (R01280, EC 6.2.1.3). Catalysed by long-chain-fatty-acid---CoA ligase: tll1301.
- Ubiquinone + NADH + H+ => Ubiquinol + NAD+. Ubiquinone + NADH + H+ + 4 H+ <=> Ubiquinol + NAD+ + 4 H+ (R11945, EC 7.1.1.2). Catalysed by NAD(P)H-quinone oxidoreductase subunit 1: ndhA (tlr0667); NAD(P)H-quinone oxidoreductase subunit 2: ndhB (tll0045); NAD(P)H-quinone oxidoreductase subunit 3: ndhC (tlr1429); NAD(P)H-quinone oxidoreductase subunit 4: ndhD1 (tll0719), ndhD3 (tlr0905), ndhD2 (tlr1819), ndhD4 (tlr2125); NAD(P)H-quinone oxidoreductase subunit 4L: ndhE (tlr0670); NAD(P)H-quinone oxidoreductase subunit 5: ndhF1 (tll0720), ndhF3 (tlr0904), ndhF4 (tlr2124); NAD(P)H-quinone oxidoreductase subunit 6: ndhG (tlr0669); NAD(P)H-quinone oxidoreductase subunit H: ndhH (tlr1288); NAD(P)H-quinone oxidoreductase subunit I: ndhI (tlr0668); NAD(P)H-quinone oxidoreductase subunit J: ndhJ (tlr1430); NAD(P)H-quinone oxidoreductase subunit K: ndhK (tlr0705); NAD(P)H-quinone oxidoreductase subunit L: ndhL (tsr0706); NAD(P)H-quinone oxidoreductase subunit M: ORF_ID:tll0447 (tll0447); NAD(P)H-quinone oxidoreductase subunit N: ORF_ID:tlr1130 (tlr1130).
- D-Ribose 5-phosphate <=> 5-Phospho-alpha-D-ribose 1-diphosphate. ATP + D-Ribose 5-phosphate <=> AMP + 5-Phospho-alpha-D-ribose 1-diphosphate (R01049, EC 2.7.6.1). Catalysed by ribose-phosphate pyrophosphokinase: tlr1546.
- Plastoquinol + Oxidized plastocyanin => Plastoquinone + Reduced plastocyanin. Plastoquinol + 2 Oxidized plastocyanin + 2 H+ <=> Plastoquinone + 2 Reduced plastocyanin + 4 H+ (R03817, EC 7.1.1.6). Catalysed by cytochrome b6-f complex iron-sulfur subunit: petC (tlr0959).
- Plastoquinone + H2O => Plastoquinol + Oxygen. 2 H2O + 2 Plastoquinone + 4 hn <=> Oxygen + 2 Plastoquinol (R09503, EC 1.10.3.9). Catalysed by photosystem II P680 reaction center D1 protein: psbA3 (tlr1477), psbA1 (tlr1843), psbA2 (tlr1844); photosystem II P680 reaction center D2 protein: psbD2 (tlr0455), psbD1 (tlr1630).
- Reduced plastocyanin + Oxidized ferredoxin => Oxidized plastocyanin + Reduced ferredoxin. Reduced plastocyanin + Oxidized ferredoxin + hn <=> Oxidized plastocyanin + Reduced ferredoxin (R09542, EC 1.97.1.12). Catalysed by photosystem I P700 chlorophyll a apoprotein A1: psaA (tlr0731); photosystem I P700 chlorophyll a apoprotein A2: psaB (tlr0732); photosystem I iron-sulfur center: psaC (tsl1013).
- 2-Oxoadipate <=> Glutaryl-CoA. 2-Oxoadipate + CoA + NAD+ <=> Glutaryl-CoA + CO2 + NADH + H+ (R01933, EC 1.2.1.-). Catalysed by dihydrolipoyl dehydrogenase: tll0868.
- Malonyl-[acyl-carrier protein] + Hexadecanoyl-[acp] <=> 3-Oxostearoyl-[acp]. Hexadecanoyl-[acp] + Malonyl-[acyl-carrier protein] <=> 3-Oxostearoyl-[acp] + Acyl-carrier protein + CO2 (R07762, EC 2.3.1.179). Catalysed by 3-oxoacyl-[acyl-carrier-protein] synthase II: tll1871, tlr0622.
- 3-Oxostearoyl-[acp] <=> (3R)-3-Hydroxyoctadecanoyl-[acyl-carrier protein]. 3-Oxostearoyl-[acp] + NADPH + H+ <=> (3R)-3-Hydroxyoctadecanoyl-[acyl-carrier protein] + NADP+ (R07763, EC 1.1.1.100). Catalysed by 3-oxoacyl-[acyl-carrier protein] reductase: tlr1502.
- (3R)-3-Hydroxyoctadecanoyl-[acyl-carrier protein] <=> (2E)-Octadecenoyl-[acp]. (3R)-3-Hydroxyoctadecanoyl-[acyl-carrier protein] <=> (2E)-Octadecenoyl-[acp] + H2O (R07764, EC 2.3.1.-, 4.2.1.-). Catalysed by 3-hydroxyacyl-[acyl-carrier-protein] dehydratase: tlr1791.
- (2E)-Octadecenoyl-[acp] <=> Octadecanoyl-[acyl-carrier protein]. (2E)-Octadecenoyl-[acp] + NADH + H+ <=> Octadecanoyl-[acyl-carrier protein] + NAD+ (R07765, EC 1.3.1.9). Catalysed by enoyl-[acyl-carrier protein] reductase I: tll1693.
- Octanoic acid <=> [Lipoyl-carrier protein E2]-N6-octanoyl-L-lysine. ATP + Octanoic acid + Lipoyl-carrier protein E2 <=> [Lipoyl-carrier protein E2]-N6-octanoyl-L-lysine + AMP + Diphosphate (R12429, EC 6.3.1.20). Catalysed by lipoate---protein ligase: ORF_ID:tlr0228 (tlr0228).
- CoA <=> Acyl-carrier protein. CoA + Apo-[acyl-carrier protein] <=> Adenosine 3',5'-bisphosphate + Acyl-carrier protein (R01625, EC 2.7.8.-). Catalysed by 4'-phosphopantetheinyl transferase: ORF_ID:tll1729 (tll1729).
- 3-Oxopropanoate <=> beta-Alanine. L-Alanine + 3-Oxopropanoate <=> Pyruvate + beta-Alanine (R00907, EC 2.6.1.18). Catalysed by beta-alanine--pyruvate transaminase: tlr0408.
- 2,5-Dichloro-4-oxohex-2-enedioate <=> 2,5-Dichloro-carboxymethylenebut-2-en-4-olide. 2,5-Dichloro-carboxymethylenebut-2-en-4-olide + H2O <=> 2,5-Dichloro-4-oxohex-2-enedioate (R06835, EC 3.1.1.45). Catalysed by carboxymethylenebutenolidase: ORF_ID:tlr1423 (tlr1423).
- L-Glutamate <=> L-Glutamine. L-Glutamine + H2O <=> L-Glutamate + Ammonia (R00256, EC 3.5.1.2, 6.3.5.5). Catalysed by glutaminase: ORF_ID:tlr0598 (tlr0598); carbamoyl-phosphate synthase large subunit: pyrA; carbamoyl-phosphate synthase small subunit: tll0760; phosphoribosylformylglycinamidine synthase subunit PurQ / glutaminase: purL.
- L-Glutamate <=> D-Glutamate (R00260, EC 5.1.1.3). Catalysed by glutamate racemase: tlr0461.
- L-Glutamate <=> (S)-1-Pyrroline-5-carboxylate. (S)-1-Pyrroline-5-carboxylate + NAD+ + 2 H2O <=> L-Glutamate + NADH + H+ (R00707, EC 1.2.1.88). Catalysed by RHH-type transcriptional regulator, proline utilization regulon repressor / proline dehydrogenase / delta 1-pyrroline-5-carboxylate dehydrogenase: putA.
- (4R)-4-Hydroxy-2-oxoglutarate <=> L-erythro-4-Hydroxyglutamate. L-erythro-4-Hydroxyglutamate + 2-Oxoglutarate <=> (4R)-4-Hydroxy-2-oxoglutarate + L-Glutamate (R05052, EC 2.6.1.1). Catalysed by aspartate aminotransferase: aspC.
- L-erythro-4-Hydroxyglutamate <=> L-1-Pyrroline-3-hydroxy-5-carboxylate. L-1-Pyrroline-3-hydroxy-5-carboxylate + NAD+ + 2 H2O <=> L-erythro-4-Hydroxyglutamate + NADH + H+ (R04444, EC 1.2.1.88). Catalysed by RHH-type transcriptional regulator, proline utilization regulon repressor / proline dehydrogenase / delta 1-pyrroline-5-carboxylate dehydrogenase: putA.
- L-erythro-4-Hydroxyglutamate <=> L-1-Pyrroline-3-hydroxy-5-carboxylate. L-1-Pyrroline-3-hydroxy-5-carboxylate + NADP+ + 2 H2O <=> L-erythro-4-Hydroxyglutamate + NADPH + H+ (R04445, EC 1.2.1.88). Catalysed by RHH-type transcriptional regulator, proline utilization regulon repressor / proline dehydrogenase / delta 1-pyrroline-5-carboxylate dehydrogenase: putA.
- L-erythro-4-Hydroxyglutamate <=> L-4-Hydroxyglutamate semialdehyde. L-erythro-4-Hydroxyglutamate + NADH + H+ <=> L-4-Hydroxyglutamate semialdehyde + NAD+ + H2O (R05051, EC 1.2.1.88). Catalysed by RHH-type transcriptional regulator, proline utilization regulon repressor / proline dehydrogenase / delta 1-pyrroline-5-carboxylate dehydrogenase: putA.
- Glyoxylate <=> Glycolate. Glycolate + Acceptor <=> Glyoxylate + Reduced acceptor (R00476, EC 1.1.99.14). Catalysed by glycolate dehydrogenase FAD-linked subunit: glcD; glycolate dehydrogenase FAD-binding subunit: glcE; glycolate dehydrogenase iron-sulfur subunit: tll1663.
- Acetate <=> Acetyl adenylate. ATP + Acetate <=> Diphosphate + Acetyl adenylate (R00316, EC 6.2.1.1). Catalysed by acetyl-CoA synthetase: tll0887.
- Acetyl adenylate <=> Acetyl-CoA. Acetyl adenylate + CoA <=> AMP + Acetyl-CoA (R00236, EC 6.2.1.1). Catalysed by acetyl-CoA synthetase: tll0887.
- Pyruvate <=> Acetyl-CoA. Pyruvate + CoA + NAD+ <=> Acetyl-CoA + CO2 + NADH + H+ (R00209, EC 1.2.1.104). Catalysed by pyruvate dehydrogenase E1 component subunit alpha: tlr1169; pyruvate dehydrogenase E1 component subunit beta: tll0204; dihydrolipoyl dehydrogenase: tll0868; pyruvate dehydrogenase E2 component (dihydrolipoyllysine-residue acetyltransferase): tll1299.
- Pyruvate <=> Acetyl-CoA. Acetyl-CoA + Formate <=> CoA + Pyruvate (R00212, EC 2.3.1.54). Catalysed by formate C-acetyltransferase: tll0990.
- Pyruvate <=> (R)-Lactate. (R)-Lactate + NAD+ <=> Pyruvate + NADH + H+ (R00704, EC 1.1.1.28). Catalysed by D-lactate dehydrogenase: tlr0711.
- L-Cysteate <=> 3-Sulfopyruvate. L-Cysteate + 2-Oxoglutarate <=> 3-Sulfopyruvate + L-Glutamate (R02433, EC 2.6.1.1). Catalysed by aspartate aminotransferase: aspC.
- D-Alanine <=> D-Alanyl-D-alanine. ATP + 2 D-Alanine <=> ADP + Orthophosphate + D-Alanyl-D-alanine (R01150, EC 6.3.2.4). Catalysed by D-alanine-D-alanine ligase: tll0523.
- Pyruvate <=> Mercaptopyruvate. Mercaptopyruvate + Thioredoxin <=> Hydrogen sulfide + Pyruvate + Thioredoxin disulfide (R03105, EC 2.8.1.2). Catalysed by thiosulfate/3-mercaptopyruvate sulfurtransferase: tll0397.
- 3-Sulfinylpyruvate <=> 3-Sulfino-L-alanine. 3-Sulfino-L-alanine + 2-Oxoglutarate <=> 3-Sulfinylpyruvate + L-Glutamate (R02619, EC 2.6.1.1). Catalysed by aspartate aminotransferase: aspC.
- L-Cysteine + [Enzyme]-cysteine <=> [Enzyme]-S-sulfanylcysteine. [Enzyme]-cysteine + L-Cysteine <=> [Enzyme]-S-sulfanylcysteine + L-Alanine (R07460, EC 2.8.1.7). Catalysed by cysteine desulfurase: nifS (tll0913), nifS (tlr0115).
- Mercaptopyruvate <=> L-Cysteine. L-Cysteine + 2-Oxoglutarate <=> Mercaptopyruvate + Glutamate (R00896, EC 2.6.1.1). Catalysed by aspartate aminotransferase: aspC.
- Phosphoenolpyruvate <=> Pyruvate. Nucleoside triphosphate + Pyruvate <=> NDP + Phosphoenolpyruvate (R02320, EC 2.7.1.40). Catalysed by pyruvate kinase: tll2275, tlr0516.
- Oxaloacetate <=> L-Aspartate. L-Aspartate + H2O + Oxygen <=> Oxaloacetate + Ammonia + Hydrogen peroxide (R00357, EC 1.4.3.16). Catalysed by L-aspartate oxidase: nadB.
- 2-Oxoglutarate <=> Succinyl-CoA. 2-Oxoglutarate + CoA + NAD+ <=> Succinyl-CoA + CO2 + NADH + H+ (R08549, EC 1.2.1.105). Catalysed by dihydrolipoyl dehydrogenase: tll0868.
- D-Glutamate <=> D-Glutamine. D-Glutamine + H2O <=> D-Glutamate + Ammonia (R01579, EC 3.5.1.2). Catalysed by glutaminase: ORF_ID:tlr0598; phosphoribosylformylglycinamidine synthase subunit PurQ / glutaminase: purL.
- trans,trans-Farnesyl diphosphate <=> Squalene. 2 trans,trans-Farnesyl diphosphate + NADPH + H+ <=> Squalene + 2 Diphosphate + NADP+ (R06223, EC 2.5.1.21). Catalysed by farnesyl-diphosphate farnesyltransferase: tll1096.
- (S)-Methylmalonate semialdehyde <=> L-3-Aminoisobutanoate. L-Alanine + (S)-Methylmalonate semialdehyde <=> Pyruvate + L-3-Aminoisobutanoate (R04187, EC 2.6.1.18). Catalysed by beta-alanine--pyruvate transaminase: tlr0408.
- Mandelonitrile <=> Prunasin. Prunasin + H2O <=> Mandelonitrile + D-Glucose (R02558, EC 3.2.1.21). Catalysed by beta-glucosidase: ORF_ID:tll1043 (tll1043).
- Prunasin <=> Amygdalin. Prunasin + D-Glucose <=> Amygdalin + H2O (R02985, EC 3.2.1.21). Catalysed by beta-glucosidase: ORF_ID:tll1043.
- Quercetin <=> Isoquercitrin. Isoquercitrin + H2O <=> Quercetin + beta-D-Glucose (R13065, EC 3.2.1.21). Catalysed by beta-glucosidase: ORF_ID:tll1043.
- D-Fructose 6-phosphate <=> D-Fructose 1,6-bisphosphate. Diphosphate + D-Fructose 6-phosphate <=> Orthophosphate + D-Fructose 1,6-bisphosphate (R00764, EC 2.7.1.90). Catalysed by ATP-dependent phosphofructokinase / diphosphate-dependent phosphofructokinase: tll1316.
- D-Ribulose 5-phosphate <=> D-Ribulose. ATP + D-Ribulose <=> ADP + D-Ribulose 5-phosphate (R01526, EC 2.7.1.47). Catalysed by D-ribulokinase: ORF_ID:tll1291 (tll1291).
- GTP <=> Guanosine 3'-diphosphate 5'-triphosphate. ATP + GTP <=> AMP + Guanosine 3'-diphosphate 5'-triphosphate (R00429, EC 2.7.6.5). Catalysed by GTP diphosphokinase / guanosine-3',5'-bis(diphosphate) 3'-diphosphatase: tll0584.
- Guanosine 3'-diphosphate 5'-triphosphate <=> Guanosine 3',5'-bis(diphosphate). Guanosine 3'-diphosphate 5'-triphosphate + H2O <=> Guanosine 3',5'-bis(diphosphate) + Orthophosphate (R03409, EC 3.6.1.11, 3.6.1.40). Catalysed by exopolyphosphatase / guanosine-5'-triphosphate,3'-diphosphate pyrophosphatase: ppx (tll1680).
- Guanosine 3',5'-bis(diphosphate) <=> GDP. Guanosine 3',5'-bis(diphosphate) + H2O <=> GDP + Diphosphate (R00336, EC 3.1.7.2). Catalysed by GTP diphosphokinase / guanosine-3',5'-bis(diphosphate) 3'-diphosphatase: tll0584.
- GDP <=> GTP. GTP + Pyruvate <=> GDP + Phosphoenolpyruvate (R00430, EC 2.7.1.40). Catalysed by pyruvate kinase: tll2275, tlr0516.
- GTP <=> 3',5'-Cyclic GMP. GTP <=> 3',5'-Cyclic GMP + Diphosphate (R00434, EC 4.6.1.1). Catalysed by adenylate cyclase: tll2280, tll2410.
- Xanthosine 5'-phosphate <=> Xanthosine. Xanthosine 5'-phosphate + H2O <=> Xanthosine + Orthophosphate (R02719, EC 3.1.3.5). Catalysed by 5'-nucleotidase: tlr1272; 5'/3'-nucleotidase: ORF_ID:tll1786.
- GTP <=> dGTP. dGTP + Thioredoxin disulfide + H2O <=> GTP + Thioredoxin (R02020, EC 1.17.4.2). Catalysed by ribonucleotide reductase, class II: ORF_ID:tll1327 (tll1327).
- dGTP <=> dGMP. dGTP + H2O <=> dGMP + Diphosphate (R01855, EC 3.6.1.-). Catalysed by XTP/dITP diphosphohydrolase: ORF_ID:tll1797 (tll1797).
- Deoxyguanosine <=> dGMP. dGMP + H2O <=> Deoxyguanosine + Orthophosphate (R01968, EC 3.1.3.5). Catalysed by 5'-nucleotidase: tlr1272; 5'/3'-nucleotidase: ORF_ID:tll1786.
- Tetrahydrofolate <=> 10-Formyltetrahydrofolate. 10-Formyltetrahydrofolate + H2O <=> Formate + Tetrahydrofolate (R00944, EC 3.5.1.10). Catalysed by formyltetrahydrofolate deformylase: purU (tll0183).
- Folinic acid <=> 5,10-Methenyltetrahydrofolate. ATP + Folinic acid + H+ <=> ADP + Orthophosphate + 5,10-Methenyltetrahydrofolate (R02301, EC 6.3.3.2). Catalysed by 5-formyltetrahydrofolate cyclo-ligase: ORF_ID:tll0980 (tll0980).
- Tetrahydrofolate <=> 10-Formyltetrahydrofolate. L-Methionyl-tRNA + 10-Formyltetrahydrofolate <=> Tetrahydrofolate + N-Formylmethionyl-tRNA (R03940, EC 2.1.2.9). Catalysed by methionyl-tRNA formyltransferase: fmt (tlr1874).
- Tetrahydrofolate <=> 5,10-Methenyltetrahydrofolate. 5'-Phosphoribosylglycinamide + 5,10-Methenyltetrahydrofolate + H2O <=> 5'-Phosphoribosyl-N-formylglycinamide + Tetrahydrofolate (R04326, EC 2.1.2.2). Catalysed by phosphoribosylglycinamide formyltransferase 1: purN.
- Thiosulfate <=> Sulfite. Thiosulfate + Cyanide ion <=> Sulfite + Thiocyanate (R01931, EC 2.8.1.1). Catalysed by thiosulfate/3-mercaptopyruvate sulfurtransferase: tll0397.
- Adenosine <=> Adenine. Adenosine + Orthophosphate <=> Adenine + alpha-D-Ribose 1-phosphate (R01561, EC 2.4.2.1). Catalysed by purine-nucleoside/S-methyl-5'-thioadenosine phosphorylase / adenosine deaminase: ORF_ID:tll2307.
- AMP <=> Adenine. AMP + Diphosphate <=> Adenine + 5-Phospho-alpha-D-ribose 1-diphosphate (R00190, EC 2.4.2.7). Catalysed by adenine phosphoribosyltransferase: tlr2338.
- ATP <=> 3',5'-Cyclic AMP. ATP <=> 3',5'-Cyclic AMP + Diphosphate (R00089, EC 4.6.1.1). Catalysed by adenylate cyclase: tll2280, tll2410.
- 3',5'-Cyclic AMP <=> AMP. 3',5'-Cyclic AMP + H2O <=> AMP (R00191, EC 3.1.4.53). Catalysed by 3',5'-cyclic-AMP phosphodiesterase: tll0771.
- ATP <=> dATP. dATP + Thioredoxin disulfide + H2O <=> ATP + Thioredoxin (R02014, EC 1.17.4.2). Catalysed by ribonucleotide reductase, class II: ORF_ID:tll1327.
- dATP <=> dADP. dATP + Pyruvate <=> dADP + Phosphoenolpyruvate (R01138, EC 2.7.1.40). Catalysed by pyruvate kinase: tll2275, tlr0516.
- dADP <=> dAMP. ATP + dAMP <=> ADP + dADP (R01547, EC 2.7.4.3). Catalysed by adenylate kinase: tlr0100.
- dAMP <=> Deoxyadenosine. dAMP + H2O <=> Deoxyadenosine + Orthophosphate (R02088, EC 3.1.3.5). Catalysed by 5'-nucleotidase: tlr1272; 5'/3'-nucleotidase: ORF_ID:tll1786.
- Deoxyadenosine <=> Deoxyinosine. Deoxyadenosine + H2O <=> Deoxyinosine + Ammonia (R02556, EC 3.5.4.4). Catalysed by adenosine deaminase: ORF_ID:tlr1233.
- Cob(I)yrinate a,c diamide <=> Adenosyl cobyrinate a,c diamide. Cob(I)yrinate a,c diamide + ATP <=> Adenosyl cobyrinate a,c diamide + Triphosphate (R05220, EC 2.5.1.17). Catalysed by cob(I)alamin adenosyltransferase: ORF_ID:tlr0917; cob(I)alamin adenosyltransferase: cobO, ORF_ID:tlr2245.
- Phytyl diphosphate <=> Geranylgeranyl diphosphate. Geranylgeranyl diphosphate + 3 H+ + 3 NADPH <=> Phytyl diphosphate + 3 NADP+ (R02063, EC 1.3.1.83). Catalysed by geranylgeranyl diphosphate/geranylgeranyl-bacteriochlorophyllide a reductase: chlP (tll0150).
- 1-(5'-Phosphoribosyl)-5-amino-4-imidazolecarboxamide <=> 5-Amino-4-imidazolecarboxyamide. 1-(5'-Phosphoribosyl)-5-amino-4-imidazolecarboxamide + Diphosphate <=> 5-Amino-4-imidazolecarboxyamide + 5-Phospho-alpha-D-ribose 1-diphosphate (R04378, EC 2.4.2.7). Catalysed by adenine phosphoribosyltransferase: tlr2338.
- Dimethylallyl diphosphate <=> tRNA containing 6-isopentenyladenosine. Dimethylallyl diphosphate + tRNA adenine <=> Diphosphate + tRNA containing 6-isopentenyladenosine (R01122, EC 2.5.1.75). Catalysed by tRNA dimethylallyltransferase: tlr0648.
- 3-Methyl-2-oxobutanoic acid <=> L-Valine. L-Valine + Pyruvate <=> 3-Methyl-2-oxobutanoic acid + L-Alanine (R01215, EC 2.6.1.66). Catalysed by valine--pyruvate aminotransferase: tll1742.
- 2-Oxobutanoate <=> Propanoyl-CoA. 2-Oxobutanoate + CoA <=> Propanoyl-CoA + Formate (R06987, EC 2.3.1.54). Catalysed by formate C-acetyltransferase: tll0990.
- D-Fructose <=> D-Fructose 6-phosphate. ATP + D-Fructose <=> ADP + D-Fructose 6-phosphate (R00760, EC 2.7.1.4). Catalysed by fructokinase: tll1428.
- D-Fructose 1-phosphate <=> Glycerone phosphate. D-Fructose 1-phosphate <=> Glycerone phosphate + D-Glyceraldehyde (R02568, EC 4.1.2.13). Catalysed by fructose-bisphosphate aldolase, class II: fbaA.
- beta-D-Glucose <=> beta-D-Glucose 6-phosphate. ATP + beta-D-Glucose <=> ADP + beta-D-Glucose 6-phosphate (R01600, EC 2.7.1.2). Catalysed by glucokinase: tll1495; glucokinase: tlr2355.
- CTP <=> CMP. CTP + H2O <=> CMP + Diphosphate (R00515, EC 3.6.1.-). Catalysed by nucleoside triphosphate pyrophosphatase: ORF_ID:tlr1302 (tlr1302).
- CMP <=> Cytidine. CMP + H2O <=> Cytidine + Orthophosphate (R00511, EC 3.1.3.5). Catalysed by 5'-nucleotidase: tlr1272; 5'/3'-nucleotidase: ORF_ID:tll1786.
- Uracil <=> Cytosine. Cytosine + H2O <=> Uracil + Ammonia (R00974, EC 3.5.4.1). Catalysed by cytosine/creatinine deaminase: tlr0459.
- CDP <=> CMP. ATP + CMP <=> ADP + CDP (R00512, EC 2.7.4.25). Catalysed by pantoate ligase / CMP/dCMP kinase: panC.
- CTP <=> dCTP. dCTP + Thioredoxin disulfide + H2O <=> CTP + Thioredoxin (R02022, EC 1.17.4.2). Catalysed by ribonucleotide reductase, class II: ORF_ID:tll1327.
- dCTP <=> dUTP. dCTP + H2O <=> dUTP + Ammonia (R02325, EC 3.5.4.13). Catalysed by dCTP deaminase: tll0824.
- dUTP <=> UTP. dUTP + Thioredoxin disulfide + H2O <=> UTP + Thioredoxin (R02023, EC 1.17.4.2). Catalysed by ribonucleotide reductase, class II: ORF_ID:tll1327.
- dUDP <=> dUMP. ATP + dUMP <=> ADP + dUDP (R02098, EC 2.7.4.9). Catalysed by dTMP kinase: tlr2055.
- L-Serine <=> 5,10-Methylenetetrahydromethanopterin. L-Serine + 5,6,7,8-Tetrahydromethanopterin <=> 5,10-Methylenetetrahydromethanopterin + Glycine + H2O (R09099, EC 2.1.2.1). Catalysed by glycine hydroxymethyltransferase: gylA.
- Uroporphyrinogen I <=> Coproporphyrinogen I. Uroporphyrinogen I <=> Coproporphyrinogen I + 4 CO2 (R04972, EC 4.1.1.37). Catalysed by uroporphyrinogen decarboxylase: hemE.
- Protoporphyrin <=> Magnesium protoporphyrin. ATP + Protoporphyrin + Magnesium cation + H2O <=> ADP + Orthophosphate + Magnesium protoporphyrin + 2 H+ (R03877, EC 6.6.1.1). Catalysed by magnesium chelatase subunit H: chlH (tlr0271); magnesium chelatase subunit D: chlD (tll1413); magnesium chelatase subunit I: chlI (tll1511).
- Magnesium protoporphyrin <=> Magnesium protoporphyrin monomethyl ester. S-Adenosyl-L-methionine + Magnesium protoporphyrin <=> S-Adenosyl-L-homocysteine + Magnesium protoporphyrin monomethyl ester (R04237, EC 2.1.1.11). Catalysed by magnesium-protoporphyrin O-methyltransferase: chlM (tll0451).
- Links NADPH + Magnesium protoporphyrin monomethyl ester and NADP+ + Divinylprotochlorophyllide. Magnesium protoporphyrin monomethyl ester + 3 NADPH + 3 H+ + 3 Oxygen <=> Divinylprotochlorophyllide + 3 NADP+ + 5 H2O (R10068, EC 1.14.13.81). Catalysed by magnesium-protoporphyrin IX monomethyl ester (oxidative) cyclase: ycf59 (tlr1426), ORF_ID:tlr1722 (tlr1722).
- Protochlorophyllide <=> Chlorophyllide. Chlorophyllide + NADP+ <=> Protochlorophyllide + NADPH + H+ (R03845, EC 1.3.1.33). Catalysed by protochlorophyllide reductase: por (tlr0575).
- Chlorophyllide <=> Chlorophyll a. Chlorophyllide + Phytyl diphosphate <=> Chlorophyll a + Diphosphate (R06284, EC 2.5.1.62). Catalysed by chlorophyll/bacteriochlorophyll a synthase: chlG (tll1539).
- Protochlorophyllide <=> Chlorophyllide. Chlorophyllide + Oxidized ferredoxin + 2 ADP + 2 Orthophosphate <=> Protochlorophyllide + Reduced ferredoxin + 2 ATP + 2 H2O (R06282, EC 1.3.7.7). Catalysed by light-independent protochlorophyllide reductase subunit L: chlL (tll2347); light-independent protochlorophyllide reductase subunit N: chlN (tll2345); light-independent protochlorophyllide reductase subunit B: chlB (tll2392).
- Divinylprotochlorophyllide <=> Protochlorophyllide. Protochlorophyllide + 2 Oxidized ferredoxin <=> Divinylprotochlorophyllide + 2 Reduced ferredoxin + 2 H+ (R11519, EC 1.3.7.13). Catalysed by 3,8-divinyl protochlorophyllide a 8-vinyl-reductase (ferredoxin): ORF_ID:tll1845 (tll1845).
- Heme <=> Heme O. Heme + H2O + trans,trans-Farnesyl diphosphate <=> Heme O + Diphosphate (R07411, EC 2.5.1.141). Catalysed by heme o synthase: ctaB (tll1893).
- Heme O <=> Heme A. Heme O + H2O + 2 Acceptor <=> Heme A + 2 Reduced acceptor (R07412, EC 1.17.99.9). Catalysed by heme a synthase: ORF_ID:tll1894 (tll1894).
- Heme <=> Biliverdin. Heme + 6 Reduced ferredoxin + 3 Oxygen + 6 H+ <=> Biliverdin + Fe2+ + CO + 6 Oxidized ferredoxin + 3 H2O (R11579, EC 1.14.15.20). Catalysed by heme oxygenase (biliverdin-producing, ferredoxin): ho1 (tll0365), ho2 (tll1721).
- Hydroxyproline <=> L-1-Pyrroline-3-hydroxy-5-carboxylate. Hydroxyproline + NAD+ <=> L-1-Pyrroline-3-hydroxy-5-carboxylate + NADH + H+ (R03291, EC 1.5.1.2). Catalysed by pyrroline-5-carboxylate reductase: proC.
- Hydroxyproline <=> L-1-Pyrroline-3-hydroxy-5-carboxylate. Hydroxyproline + NADP+ <=> L-1-Pyrroline-3-hydroxy-5-carboxylate + NADPH + H+ (R03293, EC 1.5.1.2). Catalysed by pyrroline-5-carboxylate reductase: proC.
- alpha-D-Ribose 1-phosphate <=> D-Ribose 5-phosphate (R01057, EC 5.4.2.2). Catalysed by phosphoglucomutase: tlr1976.
- UMP <=> UTP. UTP + H2O <=> UMP + Diphosphate (R00662, EC 3.6.1.-). Catalysed by nucleoside triphosphate pyrophosphatase: ORF_ID:tlr1302.
- UMP <=> Uridine. UMP + H2O <=> Uridine + Orthophosphate (R00963, EC 3.1.3.5). Catalysed by 5'-nucleotidase: tlr1272; 5'/3'-nucleotidase: ORF_ID:tll1786.
- UMP <=> Uracil. UMP + Diphosphate <=> Uracil + 5-Phospho-alpha-D-ribose 1-diphosphate (R00966, EC 2.4.2.9). Catalysed by uracil phosphoribosyltransferase: tlr1764; pyrimidine operon attenuation protein / uracil phosphoribosyltransferase: tll2320.
- Thiamin diphosphate <=> Thiamin monophosphate. Thiamin diphosphate + H2O <=> Thiamin monophosphate + Orthophosphate (R00615, EC 3.6.1.-). Catalysed by ribosome biogenesis GTPase / thiamine phosphate phosphatase: ORF_ID:tll0987.
- Thiamin diphosphate <=> Thiamin triphosphate. Thiamin diphosphate + ADP <=> Thiamin triphosphate + AMP (R11319, EC 2.7.4.3). Catalysed by adenylate kinase: tlr0100.
- Inositol 1-phosphate <=> myo-Inositol. Inositol 1-phosphate + H2O <=> myo-Inositol + Orthophosphate (R01185, EC 3.1.3.25). Catalysed by myo-inositol-1(or 4)-monophosphatase: ORF_ID:tlr1657, tlr2119.
- 2-Polyprenyl-6-methoxyphenol <=> 2-Polyprenyl-6-methoxy-1,4-benzoquinone. 2-Polyprenyl-6-methoxyphenol + Oxygen <=> 2-Polyprenyl-6-methoxy-1,4-benzoquinone + H2O (R08773, EC 1.14.13.-). Catalysed by 2-octaprenyl-6-methoxyphenol hydroxylase: ORF_ID:tlr2289.
- Links Ubiquinol and Ubiquinone. 2 Ubiquinol + Oxygen + 4 H+ <=> 2 Ubiquinone + 2 H2O + 4 H+ (R11325, EC 7.1.1.7). Catalysed by cytochrome bd ubiquinol oxidase subunit I: cydA (tll1602); cytochrome bd ubiquinol oxidase subunit II: cydB (tll1601).
- L-Aspartate 4-semialdehyde <=> L-Homocysteine. Hydrogen sulfide + L-Aspartate 4-semialdehyde + 2 Reduced ferredoxin + 2 H+ <=> L-Homocysteine + H2O + 2 Oxidized ferredoxin (R12505, EC 2.8.1.16). Catalysed by L-aspartate semialdehyde sulfurtransferase: ORF_ID:tll2362 (tll2362); L-aspartate semialdehyde sulfurtransferase ferredoxin: ORF_ID:tll1800 (tll1800).
- meso-2,6-Diaminoheptanedioate <=> UDP-N-acetylmuramoyl-L-alanyl-gamma-D-glutamyl-meso-2,6-diaminopimelate. ATP + UDP-N-acetylmuramoyl-L-alanyl-D-glutamate + meso-2,6-Diaminoheptanedioate <=> ADP + Orthophosphate + UDP-N-acetylmuramoyl-L-alanyl-gamma-D-glutamyl-meso-2,6-diaminopimelate (R02788, EC 6.3.2.13). Catalysed by UDP-N-acetylmuramoyl-L-alanyl-D-glutamate--2,6-diaminopimelate ligase: murE (tlr1239).
- UDP-N-acetylmuramoyl-L-alanyl-gamma-D-glutamyl-meso-2,6-diaminopimelate <=> UDP-N-acetylmuramoyl-L-alanyl-D-glutamyl-6-carboxy-L-lysyl-D-alanyl-D-alanine. ATP + UDP-N-acetylmuramoyl-L-alanyl-gamma-D-glutamyl-meso-2,6-diaminopimelate + D-Alanyl-D-alanine <=> ADP + Orthophosphate + UDP-N-acetylmuramoyl-L-alanyl-D-glutamyl-6-carboxy-L-lysyl-D-alanyl-D-alanine (R04617, EC 6.3.2.10). Catalysed by UDP-N-acetylmuramoyl-tripeptide--D-alanyl-D-alanine ligase: murF (tlr1553).
- UDP-N-acetylmuramoyl-L-alanyl-D-glutamyl-6-carboxy-L-lysyl-D-alanyl-D-alanine <=> Undecaprenyl-diphospho-N-acetylmuramoyl-L-alanyl-D-glutamyl-meso-2,6-diaminopimeloyl-D-alanyl-D-alanine. UDP-N-acetylmuramoyl-L-alanyl-D-glutamyl-6-carboxy-L-lysyl-D-alanyl-D-alanine + di-trans,poly-cis-Undecaprenyl phosphate <=> UMP + Undecaprenyl-diphospho-N-acetylmuramoyl-L-alanyl-D-glutamyl-meso-2,6-diaminopimeloyl-D-alanyl-D-alanine (R05630, EC 2.7.8.13). Catalysed by phospho-N-acetylmuramoyl-pentapeptide-transferase: tll0971.
- Undecaprenyl-diphospho-N-acetylmuramoyl-L-alanyl-D-glutamyl-meso-2,6-diaminopimeloyl-D-alanyl-D-alanine <=> Undecaprenyl-diphospho-N-acetylmuramoyl-(N-acetylglucosamine)-L-alanyl-D-glutamyl-meso-2,6-diaminopimeloyl-D-alanyl-D-alanine. Undecaprenyl-diphospho-N-acetylmuramoyl-L-alanyl-D-glutamyl-meso-2,6-diaminopimeloyl-D-alanyl-D-alanine + UDP-N-acetyl-alpha-D-glucosamine <=> Undecaprenyl-diphospho-N-acetylmuramoyl-(N-acetylglucosamine)-L-alanyl-D-glutamyl-meso-2,6-diaminopimeloyl-D-alanyl-D-alanine + UDP (R05032, EC 2.4.1.227). Catalysed by UDP-N-acetylglucosamine--N-acetylmuramyl-(pentapeptide) pyrophosphoryl-undecaprenol N-acetylglucosamine transferase: murG (tlr1809).
- UDP-glucose <=> Sucrose. UDP-glucose + D-Fructose <=> UDP + Sucrose (R00806, EC 2.4.1.13). Catalysed by sucrose synthase: tlr1047.
- Cellobiose <=> D-Glucose. Cellobiose + H2O <=> 2 D-Glucose (R00306, EC 3.2.1.21). Catalysed by beta-glucosidase: ORF_ID:tll1043.
- Cellodextrin <=> Cellobiose. Cellodextrin + (n-2) H2O <=> (n-2) D-Glucose + Cellobiose (R02887, EC 3.2.1.21). Catalysed by beta-glucosidase: ORF_ID:tll1043.
- beta-D-Glucoside <=> D-Glucose. beta-D-Glucoside + H2O <=> D-Glucose + ROH (R03527, EC 3.2.1.21). Catalysed by beta-glucosidase: ORF_ID:tll1043.
- Nicotinate D-ribonucleotide <=> Nicotinate. Nicotinate D-ribonucleotide + Diphosphate + ADP + Orthophosphate <=> Nicotinate + 5-Phospho-alpha-D-ribose 1-diphosphate + ATP + H2O + H+ (R01724, EC 6.3.4.21). Catalysed by nicotinate phosphoribosyltransferase: ORF_ID:tlr1177 (tlr1177).
- Nicotinate D-ribonucleotide <=> Nicotinate D-ribonucleoside. Nicotinate D-ribonucleotide + H2O <=> Nicotinate D-ribonucleoside + Orthophosphate (R03346, EC 3.1.3.5). Catalysed by 5'-nucleotidase: tlr1272; 5'/3'-nucleotidase: ORF_ID:tll1786.
- NAD+ <=> NADP+. ATP + NAD+ <=> ADP + NADP+ (R00104, EC 2.7.1.23). Catalysed by NAD+ kinase: ORF_ID:tll0858 (tll0858), ORF_ID:tlr0484 (tlr0484).
- NAD+ <=> NADP+. NADPH + NAD+ + H+ <=> NADP+ + NADH + H+ (R13176, EC 7.1.1.1). Catalysed by proton-translocating NAD(P)+ transhydrogenase subunit alpha: pntA (tlr0694), ORF_ID:tsr0695 (tsr0695); proton-translocating NAD(P)+ transhydrogenase subunit beta: pntB (tlr0696).
- dGDP <=> dGTP. dGTP + Pyruvate <=> dGDP + Phosphoenolpyruvate (R01858, EC 2.7.1.40). Catalysed by pyruvate kinase: tll2275, tlr0516.
- dGDP <=> dGMP. ATP + dGMP <=> ADP + dGDP (R02090, EC 2.7.4.8). Catalysed by guanylate kinase: tll0054.
- dCDP <=> dCMP. ATP + dCMP <=> ADP + dCDP (R01665, EC 2.7.4.25). Catalysed by pantoate ligase / CMP/dCMP kinase: panC.
- L-Alanine <=> Pyruvate. L-Alanine + NAD+ + H2O <=> Pyruvate + Ammonia + NADH + H+ (R00396, EC 1.4.1.1). Catalysed by alanine dehydrogenase: tlr2107.
- L-Alanine <=> D-Alanine (R00401, EC 5.1.1.1). Catalysed by alanine racemase: tll0460.
- Indole <=> L-Tryptophan. L-Serine + Indole <=> L-Tryptophan + H2O (R00674, EC 4.2.1.20). Catalysed by tryptophan synthase alpha chain: trpA; tryptophan synthase beta chain: trpB.

This pathway is Metabolic pathways - Thermosynechococcus vestitus.
KEGG pathway tel01100
